Stanieria-Cyanosphaera (paromita98/RECONSTRUCTION-OF-GENOME-SCALE-METABOLIC-MODEL): formaldehyde oxidation II (glutathione-dependent)
Organism: Stanieria cyanosphaera
4 reactions and 2 genes.

1. S-Formylglutathione hydrolase (rxn00377_c0), EC 3.1.2.12
   H2O + S-Formylglutathione -> H+ + GSH + Formate  (cytosol)
   Genes: NC_019748_1_2170824_2171642

2. S-(hydroxymethyl)glutathione synthase (rxn04791_c0), EC 4.4.1.22
   GSH + Formaldehyde <-> S-(Hydroxymethyl)glutathione  (cytosol)

3. S-(hydroxymethyl)glutathione dehydrogenase (rxn04792_c0), EC 1.1.1.284
   NAD + S-(Hydroxymethyl)glutathione -> H+ + NADH + S-Formylglutathione  (cytosol)
   Genes: NC_019748_1_3991164_3990058

4. S-(hydroxymethyl)glutathione:NADP+ oxidoreductase (rxn04938_c0), EC 1.1.1.284
   NADP + S-(Hydroxymethyl)glutathione -> H+ + NADPH + S-Formylglutathione  (cytosol)
   Genes: NC_019748_1_3991164_3990058

Genes: NC_019748_1_2170824_2171642, NC_019748_1_3991164_3990058